AGORA2 Clostridium glycolicum ATCC 14880: Ubiquinone and other terpenoid-quinone biosynthesis
Organism: Clostridium glycolicum ATCC 14880
14 reactions and 2 genes.

1. Hydroxybenzoate octaprenyltransferase (HBZOPT), EC 2.5.1.39
   4-hydroxybenzoate + all-trans-Octaprenyl diphosphate => 3-Octaprenyl-4-hydroxybenzoate + Diphosphate  (cytosol)

2. Octaprenyl-hydroxybenzoate decarboxylase (OPHBDC), EC 4.1.1.-
   3-Octaprenyl-4-hydroxybenzoate + proton => 2-Octaprenylphenol + Carbon dioxide  (cytosol)

3. 2-Octaprenylphenol hydroxylase (anaerobic) (OPHHX3)
   2-Octaprenylphenol + 2 ATP + 3 Water + Nicotinamide adenine dinucleotide => 2-Octaprenyl-6-hydroxyphenol + 2 ADP + 3 proton + Nicotinamide adenine dinucleotide - reduced + 2 hydrogenphosphate  (cytosol)

4. 2-octaprenyl-6-hydroxyphenol methylase (OHPHM), EC 2.1.1.222, 2.1.1.64
   2-Octaprenyl-6-hydroxyphenol + S-Adenosyl-L-methionine => 2-Octaprenyl-6-methoxyphenol + S-Adenosyl-L-homocysteine + proton  (cytosol)

5. 2-octaprenyl-6-methoxyphenol hydroxylase (anaerobic) (OMPHHX3), EC 1.14.13.-
   2-Octaprenyl-6-methoxyphenol + 2 ATP + 3 Water + Nicotinamide adenine dinucleotide => 2-Octaprenyl-6-methoxy-1,4-benzoquinol + 2 ADP + 3 proton + Nicotinamide adenine dinucleotide - reduced + 2 hydrogenphosphate  (cytosol)

6. 2-Octaprenyl-6-methoxy-benzoquinol methylase (OMBZLM), EC 2.1.1.201
   2-Octaprenyl-6-methoxy-1,4-benzoquinol + S-Adenosyl-L-methionine => 2-Octaprenyl-3-methyl-6-methoxy- 1,4-benzoquinol + S-Adenosyl-L-homocysteine + proton  (cytosol)
   Genes: 1121315.3.peg.2755

7. 2-Octaprenyl-3-methyl-6-methoxy-1,4-benzoquinol hydroxylase (anaerobic) (OMMBLHX3), EC 1.14.13.-
   2-Octaprenyl-3-methyl-6-methoxy- 1,4-benzoquinol + 2 ATP + 3 Water + Nicotinamide adenine dinucleotide => 2-Octaprenyl-3-methyl-5-hydroxy-6-methoxy-1,4-benzoquinol + 2 ADP + 3 proton + Nicotinamide adenine dinucleotide - reduced + 2 hydrogenphosphate  (cytosol)

8. 3-Dimethylubiquinonol 3-methyltransferase (DMQMT), EC 2.1.1.64
   2-Octaprenyl-3-methyl-5-hydroxy-6-methoxy-1,4-benzoquinol + S-Adenosyl-L-methionine => S-Adenosyl-L-homocysteine + proton + Ubiquinol-8  (cytosol)

9. S-adenosylmethione:2-demthylmenaquinone methyltransferase (menaquinone 7), reversed (AMMQT7rev), EC 2.1.1.163
   S-Adenosyl-L-homocysteine + proton + Menaquinone 7 => 2-Demethylmenaquinone 7 + S-Adenosyl-L-methionine  (cytosol)

10. 1,4-dihydroxy-2-naphthoate polyprenyltransferase (DHNAOT7), EC 2.5.1.74
   2-Demethylmenaquinone 7 + Carbon dioxide + Nicotinamide adenine dinucleotide - reduced + Diphosphate => 1,4-Dihydroxy-2-naphthoate + all-trans-Heptaprenyl diphosphate + Nicotinamide adenine dinucleotide  (cytosol)

11. 1,4-dihydroxy-2-naphthoate octaprenyltransferase (DHNAOT4), EC 2.5.1.74
   1,4-Dihydroxy-2-naphthoate + proton + all-trans-Octaprenyl diphosphate => 2-Demethylmenaquinol 8 + Carbon dioxide + Diphosphate  (cytosol)

12. S-adenosylmethione:2-demthylmenaquinole methyltransferase (menaquinone 8) (AMMQLT8), EC 2.1.1.163
   2-Demethylmenaquinol 8 + S-Adenosyl-L-methionine => S-Adenosyl-L-homocysteine + proton + Menaquinol 8  (cytosol)
   Genes: 1121315.3.peg.2755

13. S-adenosylmethione:2-demthylmenaquinone methyltransferase (menaquinone 8) (AMMQT8r)
   2-Demethylmenaquinone 8 + S-Adenosyl-L-methionine <=> S-Adenosyl-L-homocysteine + proton + Menaquinone 8  (cytosol)
   Genes: g.207085.CDS.1053

14. 2-heptaprenyl-1,4-naphthoquinone methyltransferase (EC 2.1.1.163) (PHYQS), EC 2.1.1.-
   S-Adenosyl-L-methionine + Demethylphylloquinone <=> S-Adenosyl-L-homocysteine + proton + phylloquinone  (cytosol)
   Genes: g.207085.CDS.1053

Genes: 1121315.3.peg.2755, g.207085.CDS.1053